Valine, leucine, and isoleucine metabolism in Acinetobacter calcoaceticus PHEA 2
Subsystem of AGORA2 Acinetobacter calcoaceticus PHEA 2, a genome-scale metabolic model of Acinetobacter calcoaceticus PHEA 2, version 2.01. It holds 35 reactions and 47 genes.

1. 3-hydroxyisobutyryl-CoA hydrolase (3HBCOAHL), EC 3.1.2.4
   (S)-3-Hydroxyisobutyryl-CoA + H2O -> 3-hydroxy-2-methylpropanoate + CoA + H+  (cytosol)
   Genes: (g.3519.peg.3384 or g.3519.peg.2508) or (g.3519.peg.2508 or g.3519.peg.3384)

2. 3 hydroxyisobutyrate dehydrogenase (HIBD), EC 1.1.1.31
   3-hydroxy-2-methylpropanoate + NAD+ -> 2-methyl-3-oxopropanoate + H+ + NADH  (cytosol)
   Genes: (g.3519.peg.1722 or g.3519.peg.2055) or (g.3519.peg.3410 or g.3519.peg.2846 or g.3519.peg.3140 or g.3519.peg.972 or g.3519.peg.1911 or g.3519.peg.1779) or (g.3519.peg.1722 or g.3519.peg.2055)

3. methylmalonate-semialdehyde dehydrogenase (MMSAD1), EC 1.2.1.27
   2-methyl-3-oxopropanoate + CoA + NAD+ -> CO2 + NADH + Propanoyl-CoA  (cytosol)
   Genes: g.3519.peg.2307 or g.3519.peg.667

4. acyl-CoA dehydrogenase (Isobutiryl-CoA) (ACOADH2), EC 1.3.8.1
   2 isobutyryl-CoA(4-) + O2 -> 2 2-Methylprop-2-enoyl-CoA + 2 H2O  (cytosol)
   Genes: g.3519.peg.935 or g.3519.peg.2605 or g.3519.peg.996 or g.3519.peg.554 or g.3519.peg.2495 or g.3519.peg.3053 or g.3519.peg.2445 or g.3519.peg.1118 or g.3519.peg.1873 or g.3519.peg.846 or g.3519.peg.3246

5. 2-Methylpropanoyl-coa[c]:(acceptor) 2,3-oxidoreductase (IBCOAMPO), EC 1.3.8.1, 1.3.8.7, 1.3.99.12
   FAD + isobutyryl-CoA(4-) <-> 2-Methylprop-2-enoyl-CoA + FADH2  (cytosol)
   Genes: g.3519.peg.735

6. dihydroxy-acid dehydratase (2,3-dihydroxy-3-methylbutanoate) (DHAD1), EC 4.2.1.9
   (R)-2,3-Dihydroxy-3-methylbutanoate -> 3-methyl-2-oxobutanoate + H2O  (cytosol)
   Genes: 871585.3.2926.peg

7. 3-methyl-2-oxobutanoate synthase (3MOBS), EC 2.3.3.13, 4.1.3.12
   3-Carboxy-3-hydroxy-4-methylpentanoate + CoA + H+ <-> 3-methyl-2-oxobutanoate + Acetyl-CoA + H2O  (cytosol)
   Genes: 871585.3.3380.peg

8. Valine Transaminase (VALTA), EC 2.6.1.42, 2.6.1.6
   2-Oxoglutarate + L-valine <-> 3-methyl-2-oxobutanoate + L-glutamate  (cytosol)
   Genes: 871585.3.2371_18.peg

9. Isoleucine Transaminase (ILETA), EC 2.6.1.42
   2-Oxoglutarate + L-isoleucine <-> 3-methyl-2-oxopentanoate + L-glutamate  (cytosol)
   Genes: 871585.3.2371_18.peg

10. 2-oxoisovalerate dehydrogenase (acylating; 3-methyl-2-oxopentanoate) (OIVD3), EC 1.2.1.25
   3-methyl-2-oxopentanoate + CoA + NAD+ -> 2-methylbutanoyl-CoA(4-) + CO2 + NADH  (cytosol)

11. (S)-2-methylbutanoyl-coa[c]:acceptor 2,3-oxidoreductase (2MECOAOX), EC 1.3.8.1, 1.3.8.7, 1.3.99.12
   2-methylbutanoyl-CoA(4-) + FAD <-> 2-methylcrotonoyl-CoA(4-) + FADH2  (cytosol)
   Genes: g.3519.peg.735

12. (S)-2-methylbutanoyl-CoA:oxygen 2,3-oxidoreductase (ACOAD20), EC 1.3.8.1
   2 2-methylbutanoyl-CoA(4-) + O2 -> 2 2-methylcrotonoyl-CoA(4-) + 2 H2O  (cytosol)
   Genes: g.3519.peg.202 or (g.3519.peg.2605 or g.3519.peg.935 or g.3519.peg.996 or g.3519.peg.2495 or g.3519.peg.554 or g.3519.peg.1118 or g.3519.peg.1873 or g.3519.peg.3053 or g.3519.peg.2445 or g.3519.peg.846 or g.3519.peg.3246)

13. Leucine Transaminase (LEUTA), EC 2.6.1.42, 2.6.1.6, 2.6.1.67
   2-Oxoglutarate + L-leucine <-> 4-methyl-2-oxopentanoate + L-glutamate  (cytosol)
   Genes: 871585.3.2371_18.peg

14. 2-oxoisovalerate dehydrogenase (acylating; 4-methyl-2-oxopentaoate) (OIVD1r), EC 1.2.1.25
   4-methyl-2-oxopentanoate + CoA + NAD+ <-> CO2 + Isovaleryl-CoA + NADH  (cytosol)

15. 3-Methylbutanoyl-CoA:(acceptor) 2,3-oxidoreductase (ACOAD8), EC 1.3.8.4
   FAD + Isovaleryl-CoA <-> 3-methylbut-2-enoyl-CoA(4-) + FADH2  (cytosol)
   Genes: g.3519.peg.3403

16. Methylcrotonyl-CoA carboxylase (MCCCr), EC 6.4.1.4
   3-methylbut-2-enoyl-CoA(4-) + ATP + Bicarbonate <-> trans-3-methylglutaconyl-CoA(5-) + ADP + H+ + phosphate  (cytosol)
   Genes: g.3519.peg.3279 or (g.3519.peg.3502 and unknown gene)

17. (S)-3-Hydroxy-3-methylglutaryl-CoA hydro-lyase (MGCOAH), EC 4.2.1.18
   Hydroxymethylglutaryl-CoA <-> trans-3-methylglutaconyl-CoA(5-) + H2O  (cytosol)
   Genes: g.3519.peg.3072 or g.3519.peg.3072

18. (2R,3S)-3-methylmalate:NAD+ oxidoreductase (IPMD2)
   D-erythro-3-Methylmalate + NAD+ -> 2-Oxobutanoate + CO2 + NADH  (cytosol)
   Genes: 871585.3.3325.peg

19. (S)-2-Aceto-2-hydroxybutanoate pyruvate-lyase (carboxylating) (ACHBPL), EC 2.2.1.6
   2-Oxobutanoate + Hydroxy ethyl Thiamin diphosphate <-> (S)-2-Aceto-2-hydroxybutanoate + Thiamine diphosphate  (cytosol)
   Genes: 871585.3.3447_6.peg or 871585.3.3448_7.peg

20. (S)-2-Aceto-2-hydroxybutanoate isomerase (2AHBUTI), EC 1.1.1.86, 5.4.99.3
   (S)-2-Aceto-2-hydroxybutanoate <-> (R)-3-Hydroxy-3-methyl-2-oxopentanoate  (cytosol)
   Genes: g.3519.peg.2214 or g.3519.peg.2214

21. (R)-2,3-Dihydroxy-3-methylpentanoate:NADP+ oxidoreductase (23DHMPO), EC 1.1.1.86
   (R)-2,3-Dihydroxy-3-methylpentanoate + NADP+ <-> (R)-3-Hydroxy-3-methyl-2-oxopentanoate + H+ + NADPH  (cytosol)
   Genes: g.3519.peg.2214 or g.3519.peg.2214

22. ketol-acid reductoisomerase (2-Acetolactate) (KARA2), EC 1.1.1.86
   (S)-2-Aceto-2-hydroxybutanoate + H+ + NADPH <-> (R)-2,3-Dihydroxy-3-methylpentanoate + NADP+  (cytosol)
   Genes: 871585.3.3449.peg

23. Dihydroxy-acid dehydratase (2,3-dihydroxy-3-methylpentanoate) (DHAD2), EC 4.2.1.9
   (R)-2,3-Dihydroxy-3-methylpentanoate -> 3-methyl-2-oxopentanoate + H2O  (cytosol)
   Genes: 871585.3.2926.peg

24. pyruvatethiamin diphosphate acetaldehydetransferase (ACLS_a), EC 2.2.1.6
   H+ + Pyruvate + Thiamine diphosphate -> CO2 + Hydroxy ethyl Thiamin diphosphate  (cytosol)
   Genes: 871585.3.peg.3447 or 871585.3.peg.3448

25. 2-Acetolactate pyruvate-lyase (carboxylating) (ACLS_b), EC 2.2.1.6
   (S)-2-Acetolactate + Thiamine diphosphate <-> Hydroxy ethyl Thiamin diphosphate + Pyruvate  (cytosol)
   Genes: 871585.3.3447_6.peg or 871585.3.3448_7.peg

26. Lipoamide synthase (LPAMS), EC 1.2.4.1
   S-Acetyldihydrolipoamide + Thiamine diphosphate -> Hydroxy ethyl Thiamin diphosphate + lipoamide  (cytosol)
   Genes: g.3519.peg.1709

27. 3-isopropylmalate dehydrogenase (EC 1.1.1.85) (IPMDr)
   3-Carboxy-2-hydroxy-4-methylpentanoate + NAD+ <-> 3-Carboxy-4-methyl-2-oxopentanoate + H+ + NADH  (cytosol)
   Genes: 871585.3.3325.peg

28. 2-Oxo-4-methyl-3-carboxypentanoate decarboxylation (OMCDC), EC 1.1.1.85
   3-Carboxy-4-methyl-2-oxopentanoate + H+ -> 4-methyl-2-oxopentanoate + CO2  (cytosol)

29. 3-isopropylmalate dehydratase (IPPMIa), EC 4.2.1.33
   3-Carboxy-2-hydroxy-4-methylpentanoate <-> 2-Isopropylmaleate + H2O  (cytosol)
   Genes: 871585.3.3322_15.peg or 871585.3.3323_16.peg

30. 2-isopropylmalate hydratase (IPPMIb), EC 4.2.1.33
   2-Isopropylmaleate + H2O <-> 3-Carboxy-3-hydroxy-4-methylpentanoate  (cytosol)
   Genes: 871585.3.3322_15.peg or 871585.3.3323_16.peg

31. ketol-acid reductoisomerase (2,3-dihydroxy-3-methylbutanoate) (KARA1), EC 1.1.1.86
   (R)-2,3-Dihydroxy-3-methylbutanoate + NADP+ <-> (S)-2-Acetolactate + H+ + NADPH  (cytosol)
   Genes: 871585.3.3449.peg

32. (S)-2-Acetolactate isomerase (ALACI), EC 5.4.99.3, 1.1.1.86
   (S)-2-Acetolactate <-> 2-Oxo-3-hydroxyisovalerate  (cytosol)
   Genes: 871585.3.3449.peg

33. ketol-acid reductoisomerase (2,3-dihydroxy-3-methylbutanoate) (KARA3), EC 1.1.1.86
   (R)-2,3-Dihydroxy-3-methylbutanoate + NADP+ <-> 2-Oxo-3-hydroxyisovalerate + H+ + NADPH  (cytosol)
   Genes: 871585.3.3449.peg

34. 2-Methylacetyl-CoA thiolase (MACCOAT), EC 2.3.1.16
   2-methylacetoacetyl-CoA(4-) + CoA -> Acetyl-CoA + Propanoyl-CoA  (cytosol)
   Genes: g.3519.peg.1570 or g.3519.peg.653 or g.3519.peg.2201 or g.3519.peg.688 or g.3519.peg.1730

35. methylmalonate-semialdehyde dehydrogenase (malonic semialdehyde) (MMSAD3), EC 1.2.1.27
   CoA + 3-oxopropanoate + NAD+ -> Acetyl-CoA + CO2 + NADH  (cytosol)
   Genes: g.3519.peg.667 or g.3519.peg.2307

Genes: g.3519.peg.2214, g.3519.peg.735, g.3519.peg.3384, g.3519.peg.2508, 871585.3.3380.peg, 871585.3.3447_6.peg, 871585.3.3448_7.peg, 871585.3.peg.3447, 871585.3.peg.3448, g.3519.peg.202, g.3519.peg.2605, g.3519.peg.935, g.3519.peg.996, g.3519.peg.2495, g.3519.peg.554, g.3519.peg.1118, g.3519.peg.1873, g.3519.peg.3053, g.3519.peg.2445, g.3519.peg.846, g.3519.peg.3246, g.3519.peg.3403, 871585.3.3449.peg, 871585.3.2926.peg, g.3519.peg.1722, g.3519.peg.2055, g.3519.peg.3410, g.3519.peg.2846, g.3519.peg.3140, g.3519.peg.972, g.3519.peg.1911, g.3519.peg.1779, 871585.3.2371_18.peg, 871585.3.3325.peg, 871585.3.3322_15.peg, 871585.3.3323_16.peg, g.3519.peg.1709, g.3519.peg.1570, g.3519.peg.653, g.3519.peg.2201, g.3519.peg.688, g.3519.peg.1730, g.3519.peg.3279, g.3519.peg.3502, g.3519.peg.3072, g.3519.peg.2307, g.3519.peg.667